1311573.5 (emmamglass/PATHGENN): Lysine biosynthesis
Organism: Helicobacter pylori UM032
10 reactions and 11 genes.
The model file names no subsystems; reactions are grouped by the subsystem or pathway that their identifiers have in BiGG, VMH, KEGG or MetaCyc, so a group may be only a fragment of its pathway.
Identifiers like hpyr:K747_09720 are KEGG genes, often of other species, which seem to stand in for this genome's matching genes.

- N-Succinyl-L-2,6-diaminopimelate + H2O <-> LL-2,6-Diaminopimelate + Succinate in the cytosol. N-Succinyl-LL-2,6-diaminoheptanedioate amidohydrolase (EC 3.5.1.18), encoded by hpyr:K747_09720.
- LL-2,6-Diaminopimelate <-> meso-2,6-Diaminopimelate in the cytosol. DAPE (EC 5.1.1.7), encoded by hpyr:K747_06900.
- meso-2,6-Diaminopimelate + H+ -> L-Lysine + CO2 in the cytosol. DAP-decarboxylase (EC 4.1.1.20), encoded by hpyr:K747_10130.
- Saccharopine + H2O + NAD <-> NADH + 2-Oxoglutarate + L-Lysine + H+ in the cytosol. N6-(L-1,3-Dicarboxypropyl)-L-Lysine:Nad+ Oxidoreductase (L-Lysine-Forming) (EC 1.5.1.7), encoded by hpyr:K747_03640.
- 2-Oxoglutarate + N-Succinyl-L-2,6-diaminopimelate <-> L-Glutamate + N-Succinyl-L-2-amino-6-oxopimelate in the cytosol. N-Succinyl-L-2,6-Diaminoheptanedioate:2-Oxoglutarate Amino-Transferase (EC 2.6.1.17), encoded by hcl:NCTC13205_00032.
- tetrahydrodipicolinate + H2O + Succinyl-CoA <-> N-Succinyl-L-2-amino-6-oxopimelate + CoA in the cytosol. Succinyl-Coa:2,3,4,5-Tetrahydropyridine-2,6-Dicarboxylate N-Succinyltransferase (EC 2.3.1.117), encoded by hpyr:K747_07215.
- UDP-N-acetylmuramoyl-L-alanyl-D-glutamate + ATP + meso-2,6-Diaminopimelate -> UDP-N-acetylmuramoyl-L-alanyl-D-gamma-glutamyl-meso-2-6-diaminopimelate + ADP + Phosphate + H+ in the cytosol. Udp-N-Acetylmuramoyl-L-Alanyl-D-Glutamate:(L)-Meso-2,6-Diaminoheptanedioate Gamma-Ligase (Adp-Forming) (EC 6.3.2.13), encoded by hpyr:K747_12660.
- Ala-Ala + ATP + UDP-N-acetylmuramoyl-L-alanyl-D-gamma-glutamyl-meso-2-6-diaminopimelate <-> ADP + Phosphate + H+ + UDP-N-acetylmuramoyl-L-alanyl-D-glutamyl-6-carboxy-L-lysyl-D-alanyl- D-alanine in the cytosol. UDP-N-acetylmuramoyl-L-alanyl-D-glutamyl-meso-2,6-diaminopimeloyl-D-alanyl-D-alanine synthetase (EC 6.3.2.10, 6.3.2.15), encoded by hpyr:K747_07900 or hmo:HM1_1592 or slac:SKTS_14590.
- NAD + tetrahydrodipicolinate <-> Dihydrodipicolinate + NADH + H+ in the cytosol. (S)-2,3,4,5-tetrahydropyridine-2,6-dicarboxylate:NAD(P)+ oxidoreductase (EC 1.3.1.26), encoded by hpyr:K747_06605.
- NADP + tetrahydrodipicolinate <-> NADPH + H+ + Dihydrodipicolinate in the cytosol. (S)-2,3,4,5-tetrahydropyridine-2,6-dicarboxylate:NAD(P)+ oxidoreductase (EC 1.3.1.26), encoded by hpyr:K747_06605.